One subsystem of filtered-Reactions.tbl (DriesClose/Validation-PaRMMoSaHN), a genome-scale metabolic model of an organism or community that the file does not name: 5 reactions and 7 genes.

1. hydrogen-carbonate:L-glutamine amido-ligase (ADP-forming, carbamate-phosphorylating), EC 6.3.5.5, 2.7.2.9
   H2O + 2 ATP + L-Glutamine + H2CO3 -> Phosphate + 2 H+ + 2 ADP + L-Glutamate + Carbamoylphosphate  (cytosol)
   Genes: EABAIN_07310 and EABAIN_08630

2. Carbamoyl-phosphate:L-ornithine carbamoyltransferase, EC 2.1.3.3
   Carbamoylphosphate + Ornithine -> Phosphate + H+ + Citrulline  (cytosol)
   Genes: EABAIN_04330 or EABAIN_09205 or EABAIN_11300

3. L-Citrulline:L-aspartate ligase (AMP-forming), EC 6.3.4.5
   ATP + Citrulline + L-Aspartate -> PPi + 2 H+ + AMP + L-Argininosuccinate  (cytosol)
   Genes: EABAIN_00530

4. 2-(Nomega-L-arginino)succinate arginine-lyase (fumarate-forming), EC 4.3.2.1
   L-Argininosuccinate <-> L-Arginine + Fumarate  (cytosol)
   Genes: EABAIN_00535

5. rxn07456, EC 6.3.5.5, 2.7.2.9
   2 ATP + NH3 + H2CO3 -> Phosphate + 2 H+ + 2 ADP + Carbamoylphosphate  (cytosol)
   Genes: EABAIN_07310 and EABAIN_08630

Genes: EABAIN_07310, EABAIN_08630, EABAIN_00535, EABAIN_04330, EABAIN_09205, EABAIN_11300, EABAIN_00530

Subsystem: L-arginine biosynthesis IV (archaebacteria)